AGORA2 Acinetobacter calcoaceticus TG19588: Biotin metabolism
Organism: Acinetobacter calcoaceticus TG19588
15 reactions and 8 genes.

reaction | equation | compartment | EC | gene rule | PMID
AOXSr: 8-amino-7-oxononanoate synthase | L-alanine + H+ + Pimeloyl-CoA ⇌ 8-Amino-7-oxononanoate + CO2 + CoA | cytosol | 2.3.1.47 | - | -
AMAOTr: adenosylmethionine-8-amino-7-oxononanoate transaminase | 8-Amino-7-oxononanoate + S-Adenosyl-L-methionine ⇌ S-Adenosyl-4-methylthio-2-oxobutanoate + 7,8-Diaminononanoate | cytosol | 2.6.1.62 | 1221294.3.1446.peg | -
DBTS: dethiobiotin synthase | ATP + CO2 + 7,8-Diaminononanoate → ADP + Dethiobiotin + 3 H+ + phosphate | cytosol | 6.3.3.3 | 1221294.3.1443.peg | -
BTS4: Biotin synthase | S-Adenosyl-L-methionine + Dethiobiotin + Sulfur → Biotin + 5-Deoxyadenosine + H+ + L-methionine | cytosol | 2.8.1.6 | 1221294.3.530.peg | -
BTNCLi: biotin-carboxyl-carrier-protein:carbon-dioxide ligase (ADP-forming) | Holocarboxylase (biotin covalent bound to Lys residue of apoC) + ATP + Bicarbonate → ADP + Carboxybiotin-carboxyl-carrier protein + H+ + phosphate | cytosol | - | unknown genes and (B790_RS0108900 or B790_RS0103930) and (B790_RS0103930 or B790_RS0108895)) or WP_017390185.1 | -
MALCOAMT: Malonyl-CoA methyltransferase BioC | S-Adenosyl-L-methionine + Malonyl-CoA → S-Adenosyl-L-homocysteine + Malonyl-CoA methyl ester | cytosol | 2.1.1.197 | - | -
MALCOACD: Malonyl-CoA condensation catalyzed by FabH | H+ + Malonyl-[acyl-carrier protein] + Malonyl-CoA methyl ester → 3-ketoglutaryl-ACP methyl ester + CO2 + CoA | cytosol | - | - | -
3OAACPR1: 3-ketoacyl-ACP-reductase (FabG) | 3-ketoglutaryl-ACP methyl ester + H+ + NADPH → 3-hydroxyglutaryl-ACP methyl ester + NADP+ | cytosol | - | - | -
3HACPR1: 3-hydroxyacyl-ACP-dehydratase (FabZ) | 3-hydroxyglutaryl-ACP methyl ester → Enoylglutaryl-ACP methyl ester + H2O | cytosol | - | - | -
EACPR1: Enoyl-ACP-reductase (FabI) | Enoylglutaryl-ACP methyl ester + H+ + NADPH → Glutaryl-ACP methyl ester + NADP+ | cytosol | - | - | -
GACPCD: Glutaryl-ACP condensation catalyzed by FabB or FabF | Glutaryl-ACP methyl ester + H+ + Malonyl-[acyl-carrier protein] → 3-ketopimeloyl-ACP methyl ester + acyl carrier protein + CO2 | cytosol | - | - | -
3OAACPR2: 3-ketoacyl-ACP-reductase (FabG) | 3-ketopimeloyl-ACP methyl ester + H+ + NADPH → 3-hydroxypimeloyl-ACP methyl ester + NADP+ | cytosol | - | - | -
3HACPR2: 3-hydroxyacyl-ACP-dehydratase (FabZ) | 3-hydroxypimeloyl-ACP methyl ester → Enoylpimeloyl-ACP methyl ester + H2O | cytosol | - | - | -
EACPR2: Enoyl-ACP-reductase (FabI) | Enoylpimeloyl-ACP methyl ester + H+ + NADPH → NADP+ + Pimeloyl-ACP methyl ester | cytosol | - | - | -
PMACPME: Cleavage of ester from pimeloyl-ACP methyl ester (BioH) | H2O + Pimeloyl-ACP methyl ester → H+ + methanol + Pimeloyl-ACP | cytosol | 3.1.1.85 | 1221294.3.1447_4.peg | -

Genes: 1221294.3.1446.peg, B790_RS0108900, B790_RS0103930, B790_RS0108895, WP_017390185.1, 1221294.3.530.peg, 1221294.3.1443.peg, 1221294.3.1447_4.peg